One subsystem of Lactobacillus malefermentans DSM 5705 = KCTC 3548 (Tjmoutinho/Lactobacillus), a genome-scale metabolic model of Secundilactobacillus malefermentans DSM 5705 = KCTC 3548: 4 reactions and 3 genes.
The model file names no subsystems; reactions are grouped by the subsystem or pathway that their identifiers have in BiGG, VMH, KEGG or MetaCyc, so a group may be only a fragment of its pathway.

1. (R,R)-Butane-2,3-diol:NAD+ oxidoreductase, EC 1.1.1.4
   NAD + BDOH <=> NADH + H+ + ACTN  (cytosol)
   Genes: 1122149_._3_._peg_._1912

2. (R)-Acetoin racemase, EC 5.1.2.4
   ACTN <=> (S)-Acetoin  (cytosol)
   Genes: 1122149_._3_._peg_._1315

3. Acetoin:NAD+ oxidoreductase, EC 1.1.1.-, 1.1.1.304, 1.1.1.5
   NAD + ACTN <=> NADH + H+ + DTYL  (cytosol)
   Genes: 1122149_._3_._peg_._1912

4. Acetoacetate:CoA ligase (AMP-forming), EC 6.2.1.16
   ATP + CoA + Acetoacetate => PPi + AMP + H+ + Acetoacetyl-CoA  (cytosol)
   Genes: 1122149_._3_._peg_._470

Genes: 1122149_._3_._peg_._1912, 1122149_._3_._peg_._1315, 1122149_._3_._peg_._470

Subsystem: Butanoate metabolism